Andres (Talon-Jost/SynCom): valproate beta-oxidation
Organism: an organism or community that the file does not name
66 reactions and 15 genes.

reaction | equation | compartment | EC | gene rule | PMID
Succinyl-CoA:acetyl-CoA C-acyltransferase | CoA + 3-Oxoadipyl-CoA → Acetyl-CoA + Succinyl-CoA | cytosol | 2.3.1.16 | gnl_DSMZ_unitig_0_quiver_consensus_3199167_3200423 | -
acetyl-CoA:propanoyl-CoA 2-C-acetyltransferase | Acetyl-CoA + Propionyl-CoA ⇌ CoA + 2-Methylacetoacetyl-CoA | cytosol | 2.3.1.16 | gnl_DSMZ_unitig_0_quiver_consensus_3199167_3200423 | -
butanoyl-CoA:acetyl-CoA C-butanoyltransferase | Acetyl-CoA + Butyryl-CoA ⇌ CoA + 3-Oxohexanoyl-CoA | cytosol | 2.3.1.16 | gnl_DSMZ_unitig_0_quiver_consensus_3199167_3200423 | -
(S)-Hydroxyhexanoyl-CoA:NAD+ oxidoreductase | NAD + (S)-Hydroxyhexanoyl-CoA ⇌ H+ + NADH + 3-Oxohexanoyl-CoA | cytosol | 1.1.1.35 | gnl_DSMZ_unitig_0_quiver_consensus_2001733_2003865 or gnl_DSMZ_unitig_0_quiver_consensus_2122759_2124903 | -
Octanoyl-CoA:acetyl-CoA C-acyltransferase | Acetyl-CoA + Octanoyl-CoA ⇌ CoA + 3-Oxodecanoyl-CoA | cytosol | 2.3.1.16 | gnl_DSMZ_unitig_0_quiver_consensus_3199167_3200423 | -
(S)-Hydroxydecanoyl-CoA:NAD+ oxidoreductase | NAD + (S)-Hydroxydecanoyl-CoA ⇌ H+ + NADH + 3-Oxodecanoyl-CoA | cytosol | 1.1.1.35 | gnl_DSMZ_unitig_0_quiver_consensus_2001733_2003865 or gnl_DSMZ_unitig_0_quiver_consensus_2122759_2124903 | -
myristoyl-CoA:acetylCoA C-myristoyltransferase | Acetyl-CoA + Myristoyl-CoA ⇌ CoA + 3-Oxopalmitoyl-CoA | cytosol | 2.3.1.16 | gnl_DSMZ_unitig_0_quiver_consensus_3199167_3200423 | -
(S)-3-Hydroxyhexadecanoyl-CoA:NAD+ oxidoreductase | NAD + (S)-3-Hydroxyhexadecanoyl-CoA ⇌ H+ + NADH + 3-Oxopalmitoyl-CoA | cytosol | 1.1.1.35 | gnl_DSMZ_unitig_0_quiver_consensus_2001733_2003865 or gnl_DSMZ_unitig_0_quiver_consensus_2122759_2124903 | -
Decanoyl-CoA:acetyl-CoA C-acyltransferase | Acetyl-CoA + Decanoyl-CoA ⇌ CoA + 3-Oxododecanoyl-CoA | cytosol | 2.3.1.16 | gnl_DSMZ_unitig_0_quiver_consensus_3199167_3200423 | -
(S)-3-Hydroxydodecanoyl-CoA:NAD+ oxidoreductase | NAD + (S)-3-Hydroxydodecanoyl-CoA ⇌ H+ + NADH + 3-Oxododecanoyl-CoA | cytosol | 1.1.1.35 | gnl_DSMZ_unitig_0_quiver_consensus_2001733_2003865 or gnl_DSMZ_unitig_0_quiver_consensus_2122759_2124903 | -
Hexanoyl-CoA:acetyl-CoA C-acyltransferase | Acetyl-CoA + Hexanoyl-CoA ⇌ CoA + 3-Oxooctanoyl-CoA | cytosol | 2.3.1.16 | gnl_DSMZ_unitig_0_quiver_consensus_3199167_3200423 | -
(S)-Hydroxyoctanoyl-CoA:NAD+ oxidoreductase | NAD + (S)-Hydroxyoctanoyl-CoA ⇌ H+ + NADH + 3-Oxooctanoyl-CoA | cytosol | 1.1.1.35 | gnl_DSMZ_unitig_0_quiver_consensus_2001733_2003865 or gnl_DSMZ_unitig_0_quiver_consensus_2122759_2124903 | -
rxn03796 | CoA + Benzoyl acetyl-CoA ⇌ H+ + Acetyl-CoA + Benzoyl-CoA | cytosol | 2.3.1.16 | gnl_DSMZ_unitig_0_quiver_consensus_3199167_3200423 | -
Acyl-CoA:acetyl-CoA C-acyltransferase | Acetyl-CoA + Acyl-CoA ⇌ CoA + 3-Oxoacyl-CoA | cytosol | 2.3.1.16 | gnl_DSMZ_unitig_0_quiver_consensus_3199167_3200423 | -
(3S)-3-Hydroxyacyl-CoA:NAD+ oxidoreductase | NAD + (S)-3-Hydroxyacyl-CoA ⇌ H+ + NADH + 3-Oxoacyl-CoA | cytosol | 1.1.1.35 | gnl_DSMZ_unitig_0_quiver_consensus_2001733_2003865 or gnl_DSMZ_unitig_0_quiver_consensus_2122759_2124903 | -
Lauroyl-CoA:acetyl-CoA C-acyltransferase | Acetyl-CoA + Lauroyl-CoA ⇌ CoA + 3-Oxotetradecanoyl-CoA | cytosol | 2.3.1.16 | gnl_DSMZ_unitig_0_quiver_consensus_3199167_3200423 | -
(S)-3-Hydroxytetradecanoyl-CoA:NAD+ oxidoreductase | H+ + NADH + 3-Oxotetradecanoyl-CoA → NAD + (S)-3-Hydroxytetradecanoyl-CoA | cytosol | 1.1.1.35 | gnl_DSMZ_unitig_0_quiver_consensus_2001733_2003865 or gnl_DSMZ_unitig_0_quiver_consensus_2122759_2124903 | -
(S)-3-Hydroxytetradecanoyl-CoA hydro-lyase | (S)-3-Hydroxytetradecanoyl-CoA ⇌ H2O + (2E)-Tetradecenoyl-CoA | cytosol | 4.2.1.74 | gnl_DSMZ_unitig_0_quiver_consensus_2001733_2003865 or gnl_DSMZ_unitig_0_quiver_consensus_2122759_2124903 | -
rxn07681 | Acetyl-CoA + OPC6-CoA ⇌ CoA + 3-Oxo-OPC8-CoA | cytosol | 2.3.1.16 | gnl_DSMZ_unitig_0_quiver_consensus_3199167_3200423 | -
rxn07680 | NAD + 3-Hydroxy-OPC8-CoA ⇌ H+ + NADH + 3-Oxo-OPC8-CoA | cytosol | 1.1.1.35 | gnl_DSMZ_unitig_0_quiver_consensus_2001733_2003865 or gnl_DSMZ_unitig_0_quiver_consensus_2122759_2124903 | -
rxn07685 | Acetyl-CoA + OPC4-CoA ⇌ CoA + 3-Oxo-OPC6-CoA | cytosol | 2.3.1.16 | gnl_DSMZ_unitig_0_quiver_consensus_3199167_3200423 | -
rxn07684 | NAD + 3-Hydroxy-OPC6-CoA ⇌ H+ + NADH + 3-Oxo-OPC6-CoA | cytosol | 1.1.1.35 | gnl_DSMZ_unitig_0_quiver_consensus_2001733_2003865 or gnl_DSMZ_unitig_0_quiver_consensus_2122759_2124903 | -
rxn07689 | Acetyl-CoA + (+)-7-Isojasmonic acid CoA ⇌ CoA + 3-Oxo-OPC4-CoA | cytosol | 2.3.1.16 | gnl_DSMZ_unitig_0_quiver_consensus_3199167_3200423 | -
rxn07688 | NAD + 3-Hydroxy-OPC4-CoA ⇌ H+ + NADH + 3-Oxo-OPC4-CoA | cytosol | 1.1.1.35 | gnl_DSMZ_unitig_0_quiver_consensus_2001733_2003865 or gnl_DSMZ_unitig_0_quiver_consensus_2122759_2124903 | -
rxn07727 | Acetyl-CoA + (4Z,7Z,10Z,13Z,16Z,19Z)-Docosahexaenoyl-CoA ⇌ CoA + (6Z,9Z,12Z,15Z,18Z,21Z)-3-Oxotetracosahexa-6,9,12,15,18,21-enoyl-CoA | cytosol | 2.3.1.16 | gnl_DSMZ_unitig_0_quiver_consensus_3199167_3200423 | -
rxn07743 | Acetyl-CoA + (4Z,7Z,10Z,13Z,16Z)-Docosapentaenoyl-CoA ⇌ CoA + (6Z,9Z,12Z,15Z,18Z)-3-Oxotetracosapenta-6,9,12,15,18-enoyl-CoA | cytosol | 2.3.1.16 | gnl_DSMZ_unitig_0_quiver_consensus_3199167_3200423 | -
7-methyl-3-oxo-6-octenoyl-CoA:acetyl-CoA C-acyltransferase | CoA + 7-Methyl-3-oxo-6-octenoyl-CoA ⇌ Acetyl-CoA + 5-Methylhex-4-enoyl-CoA | cytosol | 2.3.1.16 | gnl_DSMZ_unitig_0_quiver_consensus_3199167_3200423 | -
3-methylcrotonyl-CoA:acetyl-CoA C-acyltransferase | CoA + 5-Methyl-3-oxo-4-hexenoyl-CoA ⇌ H+ + Acetyl-CoA + Dimethylacryloyl-CoA | cytosol | 2.3.1.16 | gnl_DSMZ_unitig_0_quiver_consensus_3199167_3200423 | -
3-Hydroxyisopentyl-CoA hydro-lyase | 3-Hydroxyisovaleryl-CoA ⇌ H2O + H+ + Dimethylacryloyl-CoA | cytosol | 4.2.1.17 | gnl_DSMZ_unitig_0_quiver_consensus_2001733_2003865 or gnl_DSMZ_unitig_0_quiver_consensus_2122759_2124903 | -
Butanoyl-CoA:oxygen 2-oxidoreductase | Crotonyl-CoA + FADH2 → H+ + FAD + Butyryl-CoA | cytosol | 1.3.8.1 | gnl_DSMZ_unitig_0_quiver_consensus_2596678_2594909 or gnl_DSMZ_unitig_0_quiver_consensus_578286_576487 or gnl_DSMZ_unitig_0_quiver_consensus_6428523_6426808 or gnl_DSMZ_unitig_0_quiver_consensus_6432235_6430445 | -
Butanoate:CoA ligase (AMP-forming) | ATP + CoA + Butyrate → PPi + H+ + AMP + Butyryl-CoA | cytosol | 6.2.1.3 | gnl_DSMZ_unitig_0_quiver_consensus_3200476_3202149 or gnl_DSMZ_unitig_0_quiver_consensus_4565180_4563591 or gnl_DSMZ_unitig_0_quiver_consensus_5015478_5013751 or gnl_DSMZ_unitig_0_quiver_consensus_5258049_5256388 or gnl_DSMZ_unitig_0_quiver_consensus_5260070_5258406 | -
(S)-3-Hydroxybutanoyl-CoA:NAD+ oxidoreductase | NAD + (S)-3-Hydroxybutyryl-CoA ⇌ H+ + NADH + Acetoacetyl-CoA | cytosol | 1.1.1.35 | gnl_DSMZ_unitig_0_quiver_consensus_2001733_2003865 or gnl_DSMZ_unitig_0_quiver_consensus_2122759_2124903 | -
2-Methylpropanoyl-CoA:oxygen 2,3-oxidoreductase | O2 + 2 Isobutyryl-CoA → 2 H2O + 2 Methacrylyl-CoA | cytosol | 1.3.8.1 | gnl_DSMZ_unitig_0_quiver_consensus_2596678_2594909 or gnl_DSMZ_unitig_0_quiver_consensus_578286_576487 or gnl_DSMZ_unitig_0_quiver_consensus_6428523_6426808 or gnl_DSMZ_unitig_0_quiver_consensus_6432235_6430445 | -
(S)-3-Hydroxyisobutyryl-CoA hydro-lyase | H2O + Methacrylyl-CoA ⇌ (S)-3-Hydroxyisobutyryl-CoA | cytosol | 4.2.1.17 | gnl_DSMZ_unitig_0_quiver_consensus_2001733_2003865 or gnl_DSMZ_unitig_0_quiver_consensus_2122759_2124903 | -
Enoyl-CoA hydratase | H2O + H+ + Methacrylyl-CoA ⇌ 3-Hydroxyisobutyryl-CoA | cytosol | 4.2.1.17 | gnl_DSMZ_unitig_0_quiver_consensus_2001733_2003865 or gnl_DSMZ_unitig_0_quiver_consensus_2122759_2124903 | -
3-Hydroxypropionyl-CoA hydro-lyase | 3-Hydroxypropanoyl-CoA ⇌ H2O + Acrylyl-CoA | cytosol | 4.2.1.17 | gnl_DSMZ_unitig_0_quiver_consensus_2001733_2003865 or gnl_DSMZ_unitig_0_quiver_consensus_2122759_2124903 or gnl_DSMZ_unitig_0_quiver_consensus_2864392_2865180 | -
(S)-3-Hydroxydodecanoyl-CoA hydro-lyase | (S)-3-Hydroxydodecanoyl-CoA ⇌ H2O + (2E)-Dodecenoyl-CoA | cytosol | 4.2.1.74 | gnl_DSMZ_unitig_0_quiver_consensus_2001733_2003865 or gnl_DSMZ_unitig_0_quiver_consensus_2122759_2124903 | -
(2S,3S)-3-Hydroxy-2-methylbutanoyl-CoA hydro-liase | 2-methyl-3-hydroxy-butyryl-CoA ⇌ H2O + Tiglyl-CoA | cytosol | 4.2.1.17 | gnl_DSMZ_unitig_0_quiver_consensus_2001733_2003865 or gnl_DSMZ_unitig_0_quiver_consensus_2122759_2124903 | -
2-methyl-branched-chain-acyl-CoA:NAD+ 2-oxidoreductase | H+ + NADH + Tiglyl-CoA → NAD + 2-Methylbutyryl-CoA | cytosol | 1.3.8.5, 1.3.1.52 | gnl_DSMZ_unitig_0_quiver_consensus_3615230_3616357 | -
(S)-2-methylbutanoyl-CoA:oxygen 2,3-oxidoreductase | O2 + 2 2-Methylbutyryl-CoA → 2 H2O + 2 Tiglyl-CoA | cytosol | 1.3.8.1 | gnl_DSMZ_unitig_0_quiver_consensus_2596678_2594909 or gnl_DSMZ_unitig_0_quiver_consensus_578286_576487 or gnl_DSMZ_unitig_0_quiver_consensus_6428523_6426808 or gnl_DSMZ_unitig_0_quiver_consensus_6432235_6430445 | -
Enoyl-CoA-hydratase-1 | H2O + H+ + Tiglyl-CoA ⇌ 3-Hydroxy-2-methyl-butyryl-CoA | cytosol | 4.2.1.17 | gnl_DSMZ_unitig_0_quiver_consensus_2001733_2003865 or gnl_DSMZ_unitig_0_quiver_consensus_2122759_2124903 | -
(S)-3-Hydroxyhexadecanoyl-CoA hydro-lyase | (S)-3-Hydroxyhexadecanoyl-CoA ⇌ H2O + (2E)-Hexadecenoyl-CoA | cytosol | 4.2.1.74 | gnl_DSMZ_unitig_0_quiver_consensus_2001733_2003865 or gnl_DSMZ_unitig_0_quiver_consensus_2122759_2124903 | -
(S)-Hydroxydecanoyl-CoA hydro-lyase | (S)-Hydroxydecanoyl-CoA ⇌ H2O + (2E)-Decenoyl-CoA | cytosol | 4.2.1.74 | gnl_DSMZ_unitig_0_quiver_consensus_2001733_2003865 or gnl_DSMZ_unitig_0_quiver_consensus_2122759_2124903 | -
(S)-Hydroxyoctanoyl-CoA hydro-lyase | (S)-Hydroxyoctanoyl-CoA ⇌ H2O + (2E)-Octenoyl-CoA | cytosol | 4.2.1.74 | gnl_DSMZ_unitig_0_quiver_consensus_2001733_2003865 or gnl_DSMZ_unitig_0_quiver_consensus_2122759_2124903 | -
(S)-Hydroxyhexanoyl-CoA hydro-lyase | (S)-Hydroxyhexanoyl-CoA ⇌ H2O + (2E)-Hexenoyl-CoA | cytosol | 4.2.1.74 | gnl_DSMZ_unitig_0_quiver_consensus_2001733_2003865 or gnl_DSMZ_unitig_0_quiver_consensus_2122759_2124903 | -
Hexanoyl-CoA:(acceptor) 2,3-oxidoreductase | H+ + FAD + Hexanoyl-CoA ⇌ FADH2 + (2E)-Hexenoyl-CoA | cytosol | 1.3.8.8 | gnl_DSMZ_unitig_0_quiver_consensus_2596678_2594909 or gnl_DSMZ_unitig_0_quiver_consensus_578286_576487 or gnl_DSMZ_unitig_0_quiver_consensus_6428523_6426808 or gnl_DSMZ_unitig_0_quiver_consensus_6432235_6430445 | -
3alpha,7alpha,24-trihydroxy-5beta-cholestanoyl-CoA:NAD+ oxidoreductase | NAD + 3alpha,7alpha,24-Trihydroxy-5beta-cholestanoyl-CoA ⇌ H+ + NADH + 3alpha,7alpha-Dihydroxy-5beta-24-oxocholestanoyl-CoA | cytosol | 1.1.1.35 | gnl_DSMZ_unitig_0_quiver_consensus_2001733_2003865 or gnl_DSMZ_unitig_0_quiver_consensus_2122759_2124903 | -
acetyl-CoA C-acyltransferase, putative / 3-ketoacyl-CoA thiolase, putative | CoA + 3alpha,7alpha-Dihydroxy-5beta-24-oxocholestanoyl-CoA → Propionyl-CoA + Chenodeoxyglycocholoyl-CoA | cytosol | 2.3.1.16 | gnl_DSMZ_unitig_0_quiver_consensus_3199167_3200423 | -
3alpha,7alpha,12alpha,24-tetrahydroxy-5beta-cholestanoyl-CoA:NAD+ oxidoreductase | NAD + 3alpha,7alpha,12alpha,24-Tetrahydroxy-5beta-cholestanoyl-CoA ⇌ H+ + NADH + 3alpha,7alpha,12alpha-Trihydroxy-5beta-24-oxocholestanoyl-CoA | cytosol | 1.1.1.35 | gnl_DSMZ_unitig_0_quiver_consensus_2001733_2003865 or gnl_DSMZ_unitig_0_quiver_consensus_2122759_2124903 | -
3alpha,7alpha,12alpha,24-tetrahydroxy-5beta-cholestanoyl-CoA:NAD+ oxidoreductase | NAD + (24R,25R)-3alpha,7alpha,12alpha,24-Tetrahydroxy-5beta-cholestan-26- oyl-CoA ⇌ H+ + NADH + 3alpha,7alpha,12alpha-Trihydroxy-5beta-24-oxocholestanoyl-CoA | cytosol | 1.1.1.35 | gnl_DSMZ_unitig_0_quiver_consensus_2001733_2003865 or gnl_DSMZ_unitig_0_quiver_consensus_2122759_2124903 | -
(3S)-3-Hydroxyacyl-CoA:NAD+ oxidoreductase | NAD + (Hydroxymethylphenyl)succinyl-CoA ⇌ H+ + NADH + Benzoylsuccinyl-CoA | cytosol | 1.1.1.35 | gnl_DSMZ_unitig_0_quiver_consensus_2001733_2003865 or gnl_DSMZ_unitig_0_quiver_consensus_2122759_2124903 | -
cis-2-Methyl-5-isopropylhexa-2,5-dienoyl-CoA hydro-lyase | H2O + cis-2-Methyl-5-isopropylhexa-2,5-dienoyl-CoA ⇌ 3-Hydroxy-2,6-dimethyl-5-methylene-heptanoyl-CoA | cytosol | 4.2.1.17 | gnl_DSMZ_unitig_0_quiver_consensus_2001733_2003865 or gnl_DSMZ_unitig_0_quiver_consensus_2122759_2124903 | -
trans-2-Methyl-5-isopropylhexa-2,5-dienoyl-CoA hydro-lyase | H2O + trans-2-Methyl-5-isopropylhexa-2,5-dienoyl-CoA ⇌ 3-Hydroxy-2,6-dimethyl-5-methylene-heptanoyl-CoA | cytosol | 4.2.1.17 | gnl_DSMZ_unitig_0_quiver_consensus_2001733_2003865 or gnl_DSMZ_unitig_0_quiver_consensus_2122759_2124903 | -
(S)-3-hydroxyacyl-CoA:NAD+ oxidoreductase | H+ + NADH + 3-Oxoadipyl-CoA → NAD + (3S)-3-Hydroxyadipyl-CoA | cytosol | 1.1.1.35 | gnl_DSMZ_unitig_0_quiver_consensus_2001733_2003865 or gnl_DSMZ_unitig_0_quiver_consensus_2122759_2124903 | -
(3S)-3-hydroxyacyl-CoA hydro-lyase | H2O + 5-Carboxy-2-pentenoyl-CoA ⇌ H+ + (3S)-3-Hydroxyadipyl-CoA | cytosol | 4.2.1.17 | gnl_DSMZ_unitig_0_quiver_consensus_2001733_2003865 or gnl_DSMZ_unitig_0_quiver_consensus_2122759_2124903 | -
(3S)-3-Hydroxyacyl-CoA hydro-lyase | (S)-3-Hydroxyacyl-CoA ⇌ H2O + trans-2-Enoyl-CoA | cytosol | 4.2.1.74 | gnl_DSMZ_unitig_0_quiver_consensus_2001733_2003865 or gnl_DSMZ_unitig_0_quiver_consensus_2122759_2124903 | -
(3R)-3-Hydroxyacyl-CoA hydro-lyase | (R)-3-Hydroxyacyl-CoA ⇌ H2O + cis-2,3-Dehydroacyl-CoA | cytosol | 4.2.1.17 | gnl_DSMZ_unitig_0_quiver_consensus_2001733_2003865 or gnl_DSMZ_unitig_0_quiver_consensus_2122759_2124903 | -
rxn07679 | 3-Hydroxy-OPC8-CoA ⇌ H2O + trans-2-Enoyl-OPC8-CoA | cytosol | 4.2.1.74 | gnl_DSMZ_unitig_0_quiver_consensus_2001733_2003865 or gnl_DSMZ_unitig_0_quiver_consensus_2122759_2124903 | -
rxn07683 | 3-Hydroxy-OPC6-CoA ⇌ H2O + trans-2-Enoyl-OPC6-CoA | cytosol | 4.2.1.74 | gnl_DSMZ_unitig_0_quiver_consensus_2001733_2003865 or gnl_DSMZ_unitig_0_quiver_consensus_2122759_2124903 | -
rxn07687 | 3-Hydroxy-OPC4-CoA ⇌ H2O + trans-2-Enoyl-OPC4-CoA | cytosol | 4.2.1.74 | gnl_DSMZ_unitig_0_quiver_consensus_2001733_2003865 or gnl_DSMZ_unitig_0_quiver_consensus_2122759_2124903 | -
3-hydroxy-5-methylhex-4-enoyl-CoA hydro-lyase | H2O + (2E)-5-Methylhexa-2,4-dienoyl-CoA ⇌ 3-Hydroxy-5-methylhex-4-enoyl-CoA | cytosol | 4.2.1.17 | gnl_DSMZ_unitig_0_quiver_consensus_2001733_2003865 or gnl_DSMZ_unitig_0_quiver_consensus_2122759_2124903 | -
3-hydroxy-5-methylhex-4-enoyl-CoA:NAD+ oxidoreductase | NAD + 3-Hydroxy-5-methylhex-4-enoyl-CoA ⇌ H+ + NADH + 5-Methyl-3-oxo-4-hexenoyl-CoA | cytosol | 1.1.1.35 | gnl_DSMZ_unitig_0_quiver_consensus_2001733_2003865 or gnl_DSMZ_unitig_0_quiver_consensus_2122759_2124903 | -
3-hydroxyacyl-CoA dehydratase (3-hydroxyoctadecanoyl-CoA) | (S)-3-Hydroxyoctadecanoyl-CoA ⇌ H2O + (2E)-Octadecenoyl-CoA | cytosol | 4.2.1.17 | gnl_DSMZ_unitig_0_quiver_consensus_2001733_2003865 or gnl_DSMZ_unitig_0_quiver_consensus_2122759_2124903 | -
3-hydroxyacyl-CoA dehydrogenase (3-oxooctadecanoyl-CoA) | NAD + (S)-3-Hydroxyoctadecanoyl-CoA → H+ + NADH + 3-Oxostearoyl-CoA | cytosol | 1.1.1.35 | gnl_DSMZ_unitig_0_quiver_consensus_2001733_2003865 or gnl_DSMZ_unitig_0_quiver_consensus_2122759_2124903 | -
3-ketoacyl-CoA thiolase | CoA + 3-Oxostearoyl-CoA → H+ + Acetyl-CoA + Palmitoyl-CoA | cytosol | 2.3.1.16 | gnl_DSMZ_unitig_0_quiver_consensus_3199167_3200423 | -
3-Hydroxy-2-methylpropanoate:NAD+ oxidoreductase | NAD + (2R)-3-hydroxy-2-methylpropanoate ⇌ H+ + NADH + (2S)-2-methyl-3-oxopropanoate | cytosol | 1.1.1.35 | gnl_DSMZ_unitig_0_quiver_consensus_2001733_2003865 or gnl_DSMZ_unitig_0_quiver_consensus_2122759_2124903 or gnl_DSMZ_unitig_0_quiver_consensus_841034_841906 | -

Genes: gnl_DSMZ_unitig_0_quiver_consensus_3199167_3200423, gnl_DSMZ_unitig_0_quiver_consensus_2596678_2594909, gnl_DSMZ_unitig_0_quiver_consensus_578286_576487, gnl_DSMZ_unitig_0_quiver_consensus_6428523_6426808, gnl_DSMZ_unitig_0_quiver_consensus_6432235_6430445, gnl_DSMZ_unitig_0_quiver_consensus_3200476_3202149, gnl_DSMZ_unitig_0_quiver_consensus_4565180_4563591, gnl_DSMZ_unitig_0_quiver_consensus_5015478_5013751, gnl_DSMZ_unitig_0_quiver_consensus_5258049_5256388, gnl_DSMZ_unitig_0_quiver_consensus_5260070_5258406, gnl_DSMZ_unitig_0_quiver_consensus_2001733_2003865, gnl_DSMZ_unitig_0_quiver_consensus_2122759_2124903, gnl_DSMZ_unitig_0_quiver_consensus_2864392_2865180, gnl_DSMZ_unitig_0_quiver_consensus_3615230_3616357, gnl_DSMZ_unitig_0_quiver_consensus_841034_841906